Sulfur metabolism in Streptococcus agalactiae GB00887
Subsystem of AGORA2 Streptococcus agalactiae GB00887, a genome-scale metabolic model of Streptococcus agalactiae GB00887, version 2.01. It holds 5 reactions and 11 genes.

reaction | equation | compartment | EC | gene rule | PMID
S-Alkyl-L-cysteine S-oxide alkyl-sulfenate-lyase | S-Alkyl-L-cysteine S-oxide <-> 2-aminoacrylic acid + Alkyl sulfenate | cytosol | - | WP_000568323.1 or SAG0345_RS119980 | -
thiol-containing-reductant:hydroperoxide oxidoreductase | 2 Aryl thiol + Hydroperoxide <-> H2O + alcohol + Oxidized thiol-containing reductant (R-S-S-R) | cytosol | - | WP_000060536.1 | -
2-mercaptoethanesulfonate,acetoacetate:NADP+ oxidoreductase | Acetoacetate + Coenzyme M + NADP+ <-> CO2 + NADPH + 2-(2-Oxopropylthio)ethanesulfonate | cytosol | - | WP_000272351.1 | -
Thioredoxin reductase (EC 1.8.1.9) | H+ + NADPH + Oxidized thioredoxin <-> NADP+ + Reduced thioredoxin | cytosol | 1.8.1.9 | SAG0345_RS112195 or SAG0345_RS119630 | -
Thiosulfate thiol sulfurtransferase | 2 Reduced glutathione + thiosulfate(2-) <-> Oxidized glutathione + Hydrogen sulfide + Sulfite | cytosol | - | WP_000863499.1 or WP_000173346.1 or WP_000639602.1 or WP_000638895.1 or SAG0345_RS115300 | -

Genes: WP_000568323.1, SAG0345_RS119980, WP_000060536.1, WP_000272351.1, SAG0345_RS112195, SAG0345_RS119630, WP_000863499.1, WP_000173346.1, WP_000639602.1, WP_000638895.1, SAG0345_RS115300